# Nitrogen cycle - Arachidicoccus soli
KEGG pathway ark01310
Organism: Arachidicoccus soli (Prokaryotes > Bacteria > Bacteroidota > Arachidicoccus)
Genes are placed on KEGG's reference pathway by orthology. The organism may not use every step.
Class: Pathway map

Assimilatory nitrate reduction, nitrate => ammonia (module M00531, partly present)
Step 1: Nitrate => Nitrite. Nitrite + H2O + 2 Oxidized ferredoxin <=> Nitrate + 2 Reduced ferredoxin (R00791, EC 1.7.7.2). Catalysed by ferredoxin-nitrate reductase: D6B99_08730.
Step 2: Nitrite => Ammonia. Ammonia + 3 NAD+ + 2 H2O <=> Nitrite + 3 NADH + 3 H+ (R00787, EC 1.7.1.15). Catalysed by nitrite reductase (NADH) large subunit: D6B99_08705; nitrite reductase (NADH) small subunit: nirD (D6B99_08710).
